Cardiolipin Biosynthesis CL(13:0/a-15:0/a-15:0/19:0) (SMP0623868)

Organism: Rattus norvegicus
Category: Metabolite Pathway / Metabolic
Propagated by homology from SMP0196576

Description
Cardiolipin (CL) is an important component of the inner mitochondrial membrane where it constitutes about 20% of the total lipid composition. It is essential for the optimal function of numerous enzymes that are involved in mitochondrial energy metabolism (Wikipedia). Cardiolipin biosynthesis occurs mainly in the mitochondria, but there also exists an alternative synthesis route for CDP-diacylglycerol that takes place in the endoplasmic reticulum. This second route may supplement this pathway. All membrane-localized enzymes are coloured dark green in the image. First, dihydroxyacetone phosphate (or glycerone phosphate) from glycolysis is used by the cytosolic enzyme glycerol-3-phosphate dehydrogenase [NAD(+)] to synthesize sn-glycerol 3-phosphate. Second, the mitochondrial outer membrane enzyme glycerol-3-phosphate acyltransferase esterifies an acyl-group to the sn-1 position of sn-glycerol 3-phosphate to form 1-acyl-sn-glycerol 3-phosphate (lysophosphatidic acid or LPA). Third, the enzyme 1-acyl-sn-glycerol-3-phosphate acyltransferase converts LPA into phosphatidic acid (PA or 1,2-diacyl-sn-glycerol 3-phosphate) by esterifying an acyl-group to the sn-2 position of the glycerol backbone. PA is then transferred to the inner mitochondrial membrane to continue cardiolipin synthesis. Fourth, magnesium-dependent phosphatidate cytidylyltransferase catalyzes the conversion of PA into CDP-diacylglycerol. Fifth, CDP-diacylglycerol--glycerol-3-phosphate 3-phosphatidyltransferase synthesizes phosphatidylglycerophosphate (PGP). Sixth, phosphatidylglycerophosphatase and protein-tyrosine phosphatase dephosphorylates PGP to form phosphatidylglycerol (PG). Last, cardiolipin synthase catalyzes the synthesis of cardiolipin by transferring a phosphatidyl group from a second CDP-diacylglycerol to PG. It requires a divalent metal cation cofactor.

References
PMID 15057822, PMID 22673903, PMID 15489334, PMID 15632090